699034.5 (emmamglass/PATHGENN): genome-scale metabolic model of Clostridioides difficile BI1
File 699034.5.sbml in the GitHub repository emmamglass/PATHGENN.

The model has 1153 reactions, 1217 metabolites and 1264 genes. Metabolites by compartment: cytosol 1170, extracellular 47.
The model file names no subsystems; reactions are grouped by the subsystem or pathway that their identifiers have in BiGG, VMH, KEGG or MetaCyc, so a group may be only a fragment of its pathway.

Subsystems (reactions, genes):
- Reactions with no subsystem: 96, 188
- Purine metabolism: 81, 115
- Pyrimidine metabolism: 66, 62
- Exchange and demand reactions: 48, 0
- Porphyrin and chlorophyll metabolism: 40, 47
- Transport: 40, 0
- Glycolysis / Gluconeogenesis: 33, 71
- Fatty acid biosynthesis: 32, 15
- Arginine and proline metabolism: 31, 51
- Cysteine and methionine metabolism: 27, 42
- Glycine, serine and threonine metabolism: 24, 36
- Alanine, aspartate and glutamate metabolism: 22, 40
- Phenylalanine, tyrosine and tryptophan biosynthesis: 20, 24
- Fructose and mannose metabolism: 19, 72
- Valine, leucine and isoleucine biosynthesis: 17, 7
- Amino sugar and nucleotide sugar metabolism: 17, 26
- Pentose phosphate pathway: 16, 33
- Starch and sucrose metabolism: 16, 35
- Nicotinate and nicotinamide metabolism: 16, 20
- One carbon pool by folate: 16, 13
- Ubiquinone and other terpenoid-quinone biosynthesis: 15, 27
- Methane metabolism: 15, 31
- Glycerophospholipid metabolism: 14, 20
- Terpenoid backbone biosynthesis: 14, 14
- Folate biosynthesis: 13, 16
- Histidine metabolism: 13, 21
- Pantothenate and CoA biosynthesis: 13, 13
- Phenylalanine metabolism: 13, 37
- Galactose metabolism: 13, 40
- Lysine biosynthesis: 12, 36
- Biosynthesis of unsaturated fatty acids: 11, 5
- Pyruvate metabolism: 10, 26
- Riboflavin metabolism: 10, 15
- Vitamin B6 metabolism: 10, 4
- Chloroalkane and chloroalkene degradation: 9, 10
- Thiamine metabolism: 9, 16
- Glyoxylate and dicarboxylate metabolism: 9, 17
- Tryptophan metabolism: 9, 10
- Propanoate metabolism: 9, 17
- Selenocompound metabolism: 8, 27
- Fatty Acid Degradation: 8, 17
- Butanoate metabolism: 8, 19
- Drug metabolism - other enzymes: 8, 14
- Pentose and glucuronate interconversions: 8, 17
- Glutathione metabolism: 8, 10
- Peptidoglycan biosynthesis: 8, 9
- Nitrogen metabolism: 7, 18
- Chlorocyclohexane and chlorobenzene degradation: 7, 4
- Glycerolipid metabolism: 7, 14
- Streptomycin biosynthesis: 6, 17
- Toluene degradation: 6, 4
- Valine, leucine and isoleucine degradation: 6, 3
- Citrate cycle (TCA cycle): 6, 7
- Glucosinolate biosynthesis: 6, 1
- Ascorbate and aldarate metabolism: 5, 14
- Benzoate degradation: 5, 9
- Cyanoamino acid metabolism: 5, 6
- D-Glutamine and D-glutamate metabolism: 4, 5
- Aminobenzoate degradation: 4, 8
- Lysine degradation: 4, 4
- beta-Alanine metabolism: 4, 4
- Sulfur metabolism: 4, 6
- Phenylpropanoid biosynthesis: 4, 4
- Lipopolysaccharide biosynthesis: 4, 4
- D-Arginine and D-ornithine metabolism: 4, 4
- Monoterpenoid biosynthesis: 4, 1
- Biotin metabolism: 3, 4
- D-Alanine metabolism: 3, 6
- Taurine and hypotaurine metabolism: 3, 6
- Synthesis and degradation of ketone bodies: 3, 2
- Lipoic acid metabolism: 3, 4
- Carbon fixation pathways in prokaryotes: 3, 3
- Fluorobenzoate degradation: 3, 3
- Styrene degradation: 3, 6
- Limonene and pinene degradation: 3, 4
- fatty acid beta-oxidation II (peroxisome): 3, 6
- Sphingolipid metabolism: 3, 3
- Drug metabolism - cytochrome P450: 3, 2
- Naphthalene degradation: 2, 5
- Tyrosine metabolism: 2, 7
- Carbon fixation in photosynthetic organisms: 2, 8
- dTDP-3-acetamido-alpha-D-fucose biosynthesis: 2, 2
- Phosphonate and phosphinate metabolism: 2, 2
- Fatty acid elongation: 2, 5
- Inositol phosphate metabolism: 2, 3
- molybdenum cofactor biosynthesis: 2, 8
- Caprolactam degradation: 2, 4
- Butirosin and neomycin biosynthesis: 2, 4
- Arachidonic acid metabolism: 2, 1
- Biosynthesis of ansamycins: 1, 6
- superpathway of seleno-compound metabolism: 1, 3
- Biosynthesis of 12-, 14- and 16-membered macrolides: 1, 1
- Geraniol degradation: 1, 1
- glycerol degradation V: 1, 3
- N-Glycan biosynthesis: 1, 2
- C5-Branched dibasic acid metabolism: 1, 1
- Carotenoid biosynthesis: 1, 1
- pyruvate fermentation to acetate and lactate I: 1, 5
- superpathway of cytosolic glycolysis (plants), pyruvate dehydrogenase and TCA cycle: 1, 2
- Biosynthesis of vancomycin group antibiotics: 1, 2
- Steroid degradation: 1, 1
- Aminoacyl-tRNA biosynthesis: 1, 1
- vancomycin resistance I: 1, 1
- superpathway of (Kdo)2-lipid A biosynthesis: 1, 3
- S-methyl-5'-thioadenosine degradation III: 1, 5
- Tropane, piperidine and pyridine alkaloid biosynthesis: 1, 2
- Biosynthesis of siderophore group nonribosomal peptides: 1, 1
- Metabolism of xenobiotics by cytochrome P450: 1, 2
- Retinol metabolism: 1, 2
- Steroid hormone biosynthesis: 1, 1
- Ether lipid metabolism: 1, 1
- acetyl-CoA fermentation to butanoate II: 1, 1
- cyanate degradation: 1, 2
- enterobacterial common antigen biosynthesis: 1, 1
- nylon-6 oligomer degradation: 1, 1
- Xylene degradation: 1, 1
- citrate lyase activation: 1, 1
- trehalose degradation I (low osmolarity): 1, 6
- iron reduction and absorption: 1, 0
- mevalonate pathway II (archaea): 1, 0
- nitrate reduction I (denitrification): 1, 0
- rubber biosynthesis: 1, 0
- L-methionine biosynthesis IV (archaea): 1, 0
- poly(ribitol phosphate) wall teichoic acid biosynthesis I (B. subtilis): 1, 0
- L-lysine biosynthesis I: 1, 0
- 1,3-propanediol biosynthesis (engineered): 1, 0
- nitrogen fixation I (ferredoxin): 1, 0
- assimilatory sulfate reduction II: 1, 0

Biomass reaction Biomass Reaction: 0.4 Protein biosynthesis + 0.15 RNA transcription + 0.05 DNA replication + 0.05 Lipid + 0.2 Cell Wall polymer + 0.2 Cofactor Pool + 20 H2O + 20 ATP => Biomass + 20 ADP + 20 Phosphate